Cardiolipin Biosynthesis CL(a-13:0/i-22:0/i-14:0/i-18:0) (SMP0048633, PW049540)

Organism: Homo sapiens
Category: Disease

Description
Cardiolipin (CL) is an important component of the inner mitochondrial membrane where it constitutes about 20% of the total lipid composition. It is essential for the optimal function of numerous enzymes that are involved in mitochondrial energy metabolism. (Wikipedia) Cardiolipin biosynthesis occurs mainly in the mitochondria, but there also exists an alternative synthesis route for CDP-diacylglycerol that takes place in the endoplasmic reticulum. This second route may supplement this pathway. All membrane-localized enzymes are coloured dark green in the image. First, dihydroxyacetone phosphate (or glycerone phosphate) from glycolysis is used by the cytosolic enzyme glycerol-3-phosphate dehydrogenase [NAD(+)] to synthesize sn-glycerol 3-phosphate. Second, the mitochondrial outer membrane enzyme glycerol-3-phosphate acyltransferase esterifies an acyl-group to the sn-1 position of sn-glycerol 3-phosphate to form 1-acyl-sn-glycerol 3-phosphate (lysophosphatidic acid or LPA). Third, the enzyme 1-acyl-sn-glycerol-3-phosphate acyltransferase converts LPA into phosphatidic acid (PA or 1,2-diacyl-sn-glycerol 3-phosphate) by esterifying an acyl-group to the sn-2 position of the glycerol backbone. PA is then transferred to the inner mitochondrial membrane to continue cardiolipin synthesis. Fourth, magnesium-dependent phosphatidate cytidylyltransferase catalyzes the conversion of PA into CDP-diacylglycerol. Fifth, CDP-diacylglycerol--glycerol-3-phosphate 3-phosphatidyltransferase synthesizes phosphatidylglycerophosphate (PGP). Sixth, phosphatidylglycerophosphatase and protein-tyrosine phosphatase dephosphorylates PGP to form phosphatidylglycerol (PG). Last, cardiolipin synthase catalyzes the synthesis of cardiolipin by transferring a phosphatidyl group from a second CDP-diacylglycerol to PG. It requires a divalent metal cation cofactor. Newly synthesized cardiolipins undergo remodeling, a process carried out by the enzyme tafazzin. A mutated tafazzin gene disrupts this post-synthetic remodeling and causes Barth syndrome (BTHS), an X-linked human disease (PMID: 16973164). BTHS patients seem to lack acyl specificity and consequently, many potential cardiolipin species can exist (PMID: 16226238).

Reactions
1. NADH + Dihydroxyacetone phosphate + Hydrogen Ion => NAD + Glycerol 3-phosphate; catalysed by Glycerol-3-phosphate dehydrogenase [NAD(+)], cytoplasmic (GPD1)
2. Anteisotridecanoyl-CoA + Glycerol 3-phosphate => Coenzyme A + LPA(a-13:0/0:0); catalysed by Glycerol-3-phosphate acyltransferase 1, mitochondrial (GPAM)
3. LPA(a-13:0/0:0) + Isodocosanoyl-CoA => Coenzyme A + PA(a-13:0/i-22:0); catalysed by 1-acyl-sn-glycerol-3-phosphate acyltransferase epsilon (AGPAT5)
4. Cytidine triphosphate + PA(a-13:0/i-22:0) => CDP-DG(a-13:0/i-22:0) + Pyrophosphate; catalysed by Phosphatidate cytidylyltransferase 2 (CDS2); EC 2.7.7.41
5. CDP-DG(a-13:0/i-22:0) + Glycerol 3-phosphate => PGP(a-13:0/i-22:0) + Cytidine monophosphate; catalysed by CDP-diacylglycerol--glycerol-3-phosphate 3-phosphatidyltransferase, mitochondrial (PGS1); EC 2.7.8.5
6. PGP(a-13:0/i-22:0) + Water => PG(a-13:0/i-22:0) + Phosphate; catalysed by Phosphatidylglycerophosphatase and protein-tyrosine phosphatase 1 (PTPMT1)
7. CDP-DG(i-14:0/i-18:0) + PG(a-13:0/i-22:0) => Cytidine monophosphate + CL(a-13:0/i-22:0/i-14:0/i-18:0); catalysed by Cardiolipin synthase (CRLS1)

Linked pathways
Glycolysis via Dihydroxyacetone phosphate

Proteins
Phosphatidate cytidylyltransferase 2 (CDS2, O95674); Cardiolipin synthase (CRLS1, Q9UJA2); CDP-diacylglycerol--glycerol-3-phosphate 3-phosphatidyltransferase, mitochondrial (PGS1, Q32NB8); Glycerol-3-phosphate acyltransferase 1, mitochondrial (GPAM, Q9HCL2); Glycerol-3-phosphate dehydrogenase [NAD(+)], cytoplasmic (GPD1, P21695); Phosphatidylglycerophosphatase and protein-tyrosine phosphatase 1 (PTPMT1, Q8WUK0); 1-acyl-sn-glycerol-3-phosphate acyltransferase epsilon (AGPAT5, Q9NUQ2)

Metabolites
Anteisotridecanoyl-CoA; CDP-DG(a-13:0/i-22:0); CDP-DG(i-14:0/i-18:0); CL(a-13:0/i-22:0/i-14:0/i-18:0); Coenzyme A; Cytidine monophosphate; Cytidine triphosphate; Dihydroxyacetone phosphate; Glycerol 3-phosphate; Hydrogen Ion; Isodocosanoyl-CoA; LPA(a-13:0/0:0); NAD; NADH; PA(a-13:0/i-22:0); PG(a-13:0/i-22:0); PGP(a-13:0/i-22:0); Phosphate; Pyrophosphate; Water

References
PMID 16678169, PMID 21173190, PMID 22409430, PMID 18238778, PMID 16460752, PMID 24549054, PMID 7772607, PMID 14702039, PMID 17974005